Organism: Mus musculus
Category: Metabolic
Propagated by homology from PW042488

Description:
A triglyceride (TG, triacylglycerol, TAG, or triacylglyceride) is an ester derived from glycerol and three fatty acids. Triglycerides are the main constituents of body fat in humans and other animals, as well as vegetable fat. They are also present in the blood to enable the bidirectional transference of adipose fat and blood glucose from the liver, and are a major component of human skin oils. (Wikipedia) De novo biosynthesis of triglycerides is also known as the phosphatidic acid pathway, and it is mainly associated with the liver and adipose tissue. All membrane-localized enzymes are coloured dark green in the image. First, dihydroxyacetone phosphate (or glycerone phosphate) from glycolysis is used by the cytosolic enzyme glycerol-3-phosphate dehydrogenase [NAD(+)] to synthesize sn-glycerol 3-phosphate. Second, the mitochondrial outer membrane enzyme glycerol-3-phosphate acyltransferase esterifies an acyl-group to the sn-1 position of sn-glycerol 3-phosphate to form 1-acyl-sn-glycerol 3-phosphate (lysophosphatidic acid or LPA). The next three steps are localized to the endoplasmic reticulum membrane. The enzyme 1-acyl-sn-glycerol-3-phosphate acyltransferase converts LPA into phosphatidic acid (1,2-diacyl-sn-glycerol 3-phosphate) by esterifying an acyl-group to the sn-2 position of the glycerol backbone. Next, magnesium-dependent phosphatidate phosphatase catalyzes the conversion of phosphatidic acid into diacylglycerol. Last, the enzyme diacylglycerol O-acyltransferase synthesizes triacylglycerol from diacylglycerol and a fatty acyl-CoA.

Proteins:
Glycerol-3-phosphate dehydrogenase [NAD(+)], cytoplasmic (Gpd1, P13707)

Metabolites:
Coenzyme A; Decanoyl-CoA; DG(i-22:0/10:0/0:0); Dihydroxyacetone phosphate; Glycerol 3-phosphate; Hydrogen Ion; Isodocosanoyl-CoA; LysoPA(i-22:0/0:0); NAD; NADH; PA(i-22:0/10:0); Phosphate; TG(i-22:0/10:0/16:0); Water

Reactions among these elements:
1. Dihydroxyacetone phosphate + NADH => Glycerol 3-phosphate + NAD; enzyme: Glycerol-3-phosphate dehydrogenase [NAD(+)], cytoplasmic (Gpd1)
2. Isodocosanoyl-CoA + Glycerol 3-phosphate => Coenzyme A + LysoPA(i-22:0/0:0); enzyme: Glycerol-3-phosphate acyltransferase (Gpam)
3. LysoPA(i-22:0/0:0) + Decanoyl-CoA => Coenzyme A + PA(i-22:0/10:0); enzyme: 1-Acyl-sn-glycerol-3-phosphate acyltransferase
4. PA(i-22:0/10:0) + Water => DG(i-22:0/10:0/0:0) + Phosphate; enzyme: Phosphatidate phosphatase

Pathway: De Novo Triacylglycerol Biosynthesis TG(i-22:0/10:0/16:0) (PW150421)